# Arginine biosynthesis - Sinorhizobium meliloti 2011
KEGG pathway smel00220
Organism: Sinorhizobium meliloti 2011 (Prokaryotes > Bacteria > Alphaproteobacteria > Sinorhizobium)
The steps and any description are KEGG's general ones. This genome's genes are matched to them by orthology.
Class: Metabolism > Amino acid metabolism

## Ornithine biosynthesis, glutamate => ornithine (module M00028, complete in this genome)
(1) L-Glutamate => N-Acetyl-L-glutamate. Acetyl-CoA + L-Glutamate <=> CoA + N-Acetyl-L-glutamate (R00259, EC 2.3.1.1). Catalysed by glutamate N-acetyltransferase / amino-acid N-acetyltransferase: argJ (SM2011_c02450).
(2) N-Acetyl-L-glutamate => N-Acetyl-L-glutamate 5-phosphate. ATP + N-Acetyl-L-glutamate <=> ADP + N-Acetyl-L-glutamate 5-phosphate (R02649, EC 2.7.2.8). Catalysed by acetylglutamate kinase: argB (SM2011_c01726).
(3) N-Acetyl-L-glutamate 5-phosphate => N-Acetyl-L-glutamate 5-semialdehyde. N-Acetyl-L-glutamate 5-semialdehyde + Orthophosphate + NADP+ <=> N-Acetyl-L-glutamate 5-phosphate + NADPH + H+ (R03443, EC 1.2.1.38). Catalysed by N-acetyl-gamma-glutamyl-phosphate reductase: argC (SM2011_c01801).
(4) N-Acetyl-L-glutamate 5-semialdehyde => N-Acetylornithine. N-Acetylornithine + 2-Oxoglutarate <=> N-Acetyl-L-glutamate 5-semialdehyde + L-Glutamate (R02283, EC 2.6.1.11). Catalysed by acetylornithine/N-succinyldiaminopimelate aminotransferase: argD (SM2011_c02138).
(5) N-Acetylornithine => L-Ornithine. N-Acetylornithine + H2O <=> Acetate + L-Ornithine (R00669, EC 3.5.1.16). Catalysed by acetylornithine deacetylase: argE (SM2011_a1836). Alternatively: N-Acetylornithine + L-Glutamate <=> L-Ornithine + N-Acetyl-L-glutamate (R02282, EC 2.3.1.35). Catalysed by glutamate N-acetyltransferase / amino-acid N-acetyltransferase: argJ.

## Arginine biosynthesis, ornithine => arginine (module M00844, complete in this genome)
(1) Carbamoyl phosphate + L-Ornithine => L-Citrulline. Carbamoyl phosphate + L-Ornithine <=> Orthophosphate + L-Citrulline (R01398, EC 2.1.3.3). Catalysed by ornithine carbamoyltransferase: arcB (SM2011_a0695), argF1 (SM2011_c02137).
(2) L-Citrulline + L-Aspartate => N-(L-Arginino)succinate. ATP + L-Citrulline + L-Aspartate <=> AMP + Diphosphate + N-(L-Arginino)succinate (R01954, EC 6.3.4.5). Catalysed by argininosuccinate synthase: argG (SM2011_c03826).
(3) N-(L-Arginino)succinate => L-Arginine + Fumarate. N-(L-Arginino)succinate <=> Fumarate + L-Arginine (R01086, EC 4.3.2.1). Catalysed by argininosuccinate lyase: argH2 (SM2011_b21094), argH1 (SM2011_c00725).

## Ornithine-ammonia cycle (module M00978, partly present)
(1) Ammonia => L-Glutamine. ATP + L-Glutamate + Ammonia <=> ADP + Orthophosphate + L-Glutamine (R00253, EC 6.3.1.2). Catalysed by glutamine synthetase: glnII (SM2011_b20745), SM2011_c00762, glnA (SM2011_c00948), SM2011_c01594, puuA (SM2011_c01973), SM2011_c02352, glnT (SM2011_c02613).
(2) L-Glutamine => Carbamoyl phosphate. 2 ATP + L-Glutamine + HCO3- + H2O <=> 2 ADP + Orthophosphate + L-Glutamate + Carbamoyl phosphate (R00575, EC 6.3.5.5). Catalysed by carbamoyl-phosphate synthase large subunit: SM2011_b21227, carB (SM2011_c01215); carbamoyl-phosphate synthase small subunit: carA (SM2011_c01569).
(3) Carbamoyl phosphate => L-Citrulline. Reaction R01398 (arcB, argF1), as in step 1 of module M00844.
(4) L-Citrulline => N-(L-Arginino)succinate. Reaction R01954 (argG), as in step 2 of module M00844.
(5) N-(L-Arginino)succinate => L-Arginine. Reaction R01086 (argH2, argH1), as in step 3 of module M00844.
(6) L-Arginine => CO2 + Ammonia. Reaction R13308. No gene is listed for this step.

## Further reactions
- N-Acetyl-L-citrulline => L-Citrulline. N-Acetyl-L-citrulline + H2O <=> Acetate + L-Citrulline (R09107, EC 3.5.1.16). Catalysed by acetylornithine deacetylase: argE.
- L-Arginine => L-Ornithine + Urea. L-Arginine + H2O <=> L-Ornithine + Urea (R00551, EC 3.5.3.1). Catalysed by arginase: SM2011_a1711, argI1 (SM2011_c03091).
- L-Glutamate <=> Ammonia. L-Glutamate + NAD+ + H2O <=> 2-Oxoglutarate + Ammonia + NADH + H+ (R00243, EC 1.4.1.2). Catalysed by glutamate dehydrogenase: SM2011_c04085.
- Ammonia <=> Carbamoyl phosphate. ATP + Ammonia + HCO3- <=> ADP + Carbamoyl phosphate + H2O (R00150, EC 2.7.2.2). Catalysed by carbamate kinase: arcC (SM2011_a0697).
- L-Glutamate <=> Ammonia. L-Glutamate + NADP+ + H2O <=> 2-Oxoglutarate + Ammonia + NADPH + H+ (R00248, EC 1.4.1.4). Catalysed by glutamate dehydrogenase (NADP+): gdhA (SM2011_a0228).
- L-Arginine <=> L-Citrulline. L-Arginine + H2O <=> L-Citrulline + Ammonia (R00552, EC 3.5.3.6). Catalysed by arginine deiminase: arcA1 (SM2011_a0693), arcA2 (SM2011_a1670).
- L-Glutamine => Ammonia. L-Glutamine + H2O <=> L-Glutamate + Ammonia (R00256, EC 3.5.1.2, 6.3.5.5). Catalysed by glutaminase: glsA (SM2011_c00486); carbamoyl-phosphate synthase large subunit: SM2011_b21227, carB; carbamoyl-phosphate synthase small subunit: carA; phosphoribosylformylglycinamidine synthase subunit PurQ / glutaminase: purQ (SM2011_c00493).
- Urea => Ammonia + HCO3-. Urea + 2 H2O <=> HCO3- + 2 Ammonia (R13420, EC 3.5.1.5). Catalysed by urease subunit alpha: ureC (SM2011_c01837); urease subunit beta: ureB (SM2011_c01939); urease subunit gamma: ureA (SM2011_c01941).
- 2-Oxoglutarate => L-Glutamate. L-Aspartate + 2-Oxoglutarate <=> Oxaloacetate + L-Glutamate (R00355, EC 2.6.1.1). Catalysed by aspartate aminotransferase: aatA (SM2011_c01578), aatB (SM2011_c04386).

## Compounds on the reference map, across all species
CO2; Ammonia; L-Glutamate; 2-Oxoglutarate; L-Aspartate; L-Arginine; L-Glutamine; L-Ornithine; Urea; Fumarate; Carbamoyl phosphate; HCO3-; L-Citrulline; N-Acetylornithine; N-Acetyl-L-glutamate; Urea-1-carboxylate; N-Acetyl-L-glutamate 5-semialdehyde; N-(L-Arginino)succinate; N-Acetyl-L-glutamate 5-phosphate; N-Acetyl-L-citrulline; LysW-L-glutamate; LysW-L-glutamyl 5-phosphate; LysW-L-glutamate 5-semialdehyde; LysW-L-ornithine

## Modules complete in this genome
- Ornithine biosynthesis, glutamate => ornithine (M00028)
- Arginine biosynthesis, ornithine => arginine (M00844)

## Related pathways
- Citrate cycle (TCA cycle); Pyrimidine metabolism; Alanine, aspartate and glutamate metabolism; Arginine and proline metabolism; D-Amino acid metabolism; Nitrogen metabolism
